(S)-lactate fermentation to propanoate, acetate and hydrogen in an organism or community that the file does not name
Subsystem of ecoli_k12-draft (kshitijtandon/fisabio-gapseq-workshop), a genome-scale metabolic model of an organism or community that the file does not name. It holds 17 reactions and 24 genes.

1. ATP:acetate phosphotransferase, EC 2.7.2.15, 2.7.2.1
   ATP + Acetate ⇌ ADP + Acetylphosphate  (cytosol)
   Genes: NP_416799.1 or NP_416956.1 or NP_417585.2

2. acetyl-CoA:phosphate acetyltransferase, EC 2.3.1.8
   Phosphate + Acetyl-CoA ⇌ CoA + Acetylphosphate  (cytosol)
   Genes: NP_416800.1 or NP_416953.1

3. (S)-malate:NAD+ oxidoreductase, EC 1.1.1.37
   NAD + L-Malate ⇌ H+ + NADH + Oxaloacetate  (cytosol)
   Genes: NP_417703.1

4. (S)-Lactate:NAD+ oxidoreductase, EC 1.1.1.27
   NAD + L-Lactate ⇌ H+ + Pyruvate + NADH  (cytosol)
   Genes: NP_414840.1 or NP_414841.1

5. Acetyl-CoA:formate C-acetyltransferase, EC 2.3.1.54
   Pyruvate + CoA → Acetyl-CoA + Formate  (cytosol)
   Genes: NP_415423.1 or YP_026205.1

6. Pyruvate:carbon-dioxide ligase (ADP-forming), EC 6.4.1.1
   Pyruvate + ATP + H2CO3 → Phosphate + H+ + ADP + Oxaloacetate  (cytosol)

7. (R)-Methylmalonyl-CoA CoA-carbonylmutase, EC 5.4.99.2
   L-methylmalonyl-CoA ⇌ Succinyl-CoA  (cytosol)
   Genes: NP_417392.1

8. (S)-malate hydro-lyase (fumarate-forming), EC 4.2.1.2
   L-Malate ⇌ H2O + Fumarate  (cytosol)
   Genes: NP_416128.1 or NP_416129.1 or NP_418546.1 or NP_418562.4

9. fumarate reductase, EC 1.3.5.1
   Fumarate + Menaquinol 8 → Succinate + Menaquinone 8  (cytosol)
   Genes: (NP_415251.1 or NP_415252.1 or NP_418578.1) and NP_418575.1 and NP_418576.1

10. fumarate reductase complex (i.e. FRD, involved in anaerobic respiration, repressed in aerobic respiration), EC 1.3.5.1
   Succinate + Ubiquinone-8 → Fumarate + Ubiquinol-8  (cytosol)
   Genes: (NP_415251.1 or NP_415252.1 or NP_417069.1 or NP_418578.1) and NP_418575.1 and NP_418576.1

11. fumarate reductase, EC 1.3.5.1
   Fumarate + 2-Demethylmenaquinol 8 → Succinate + 2-Demethylmenaquinone 8  (cytosol)
   Genes: (NP_415251.1 or NP_415252.1 or NP_418578.1) and NP_418575.1 and NP_418576.1

12. Succinic dehydrogenase, EC 1.3.5.1
   Succinate + Ubiquinone-6 → Fumarate + Ubiquinol-6  (cytosol)
   Genes: (NP_415251.1 or NP_415252.1 or NP_417069.1 or NP_418578.1) and NP_418575.1 and NP_418576.1

13. succinate dehydrogenase (menaquinol 7:0 proton), EC 1.3.5.1
   Fumarate [cytosol] + mql7 [extracellular space] ⇌ Succinate [cytosol] + Menaquinone 7 [extracellular space]
   Genes: (NP_415251.1 or NP_415252.1 or NP_418578.1) and NP_418575.1 and NP_418576.1

14. succinate dehydrogenase (methylmenaquinol 7: 0proton), EC 1.3.5.1
   Fumarate [cytosol] + methymenaquinol 7 [extracellular space] → Succinate [cytosol] + methylmenaquinone 7 [extracellular space]
   Genes: (NP_415251.1 or NP_415252.1 or NP_418578.1) and NP_418575.1 and NP_418576.1

15. 3-Mercaptolactate:NAD+ oxidoreductase, EC 1.1.1.27
   NAD + 3-Mercaptolactate ⇌ H+ + NADH + Mercaptopyruvate  (cytosol)
   Genes: NP_414840.1 or NP_414841.1

16. propanoyl-CoA:formate C-propanoyltransferase, EC 2.3.1.54
   CoA + 2-Oxobutyrate → Formate + Propionyl-CoA  (cytosol)
   Genes: NP_415423.1 or YP_026205.1

17. methylmalonyl-CoA carboxy-lyase, EC 4.1.1.9
   H+ + L-methylmalonyl-CoA → CO2 + Propionyl-CoA  (cytosol)
   Genes: NP_415613.1 and (NP_416319.1 or NP_417394.4)